bin3.fa_assembly.RAST.mdl (vicru93/Community-scale-metabolic-modelling-in-AD): Phenylalanine, tyrosine and tryptophan biosynthesis
Organism: an organism or community that the file does not name
22 reactions and 42 genes.
The model file names no subsystems; reactions are grouped by the subsystem or pathway that their identifiers have in BiGG, VMH, KEGG or MetaCyc, so a group may be only a fragment of its pathway.

1. ATP:shikimate 3-phosphotransferase (rxn01739_c0), EC 2.7.1.71
   ATP + Shikimate -> ADP + H+ + 3-phosphoshikimate  (cytosol)
   Genes: (bin3.fa_assembly.RAST.CDS.1654 and bin3.fa_assembly.RAST.CDS.1654_mRNA) or (bin3.fa_assembly.RAST.CDS.1671_mRNA and bin3.fa_assembly.RAST.CDS.1671)
   Rhea 13124; KEGG R02412; MetaNetX MNXR104379

2. Phosphoenolpyruvate:3-phosphoshikimate 5-O-(1-carboxyvinyl)-transferase (rxn02476_c0), EC 2.5.1.19
   Phosphoenolpyruvate + 3-phosphoshikimate <-> Phosphate + 5-O--1-Carboxyvinyl-3-phosphoshikimate  (cytosol)
   Genes: bin3.fa_assembly.RAST.CDS.3598 and bin3.fa_assembly.RAST.CDS.3598_mRNA
   Rhea 21259; KEGG R03460; MetaNetX MNXR103226

3. 5-O-(1-Carboxyvinyl)-3-phosphoshikimate phosphate-lyase (chorismate-forming) (rxn01255_c0), EC 4.2.3.5
   5-O--1-Carboxyvinyl-3-phosphoshikimate -> Phosphate + Chorismate  (cytosol)
   Genes: bin3.fa_assembly.RAST.CDS.2111_mRNA and bin3.fa_assembly.RAST.CDS.2111
   Rhea 21023, 21021; KEGG R01714; MetaNetX MNXR96709

4. Chorismate pyruvate-lyase (amino-accepting) (rxn00727_c0), EC 4.1.3.27
   L-Glutamine + Chorismate -> Pyruvate + L-Glutamate + H+ + Anthranilate  (cytosol)
   Genes: bin3.fa_assembly.RAST.CDS.501_mRNA and bin3.fa_assembly.RAST.CDS.501 and bin3.fa_assembly.RAST.CDS.500_mRNA and bin3.fa_assembly.RAST.CDS.500
   Rhea 21735; KEGG R00986; MetaNetX MNXR95843

5. N-(5-Phospho-D-ribosyl)anthranilate:pyrophosphate phosphoribosyl-transferase (rxn00791_c0), EC 2.4.2.18
   Anthranilate + PRPP -> PPi + H+ + N-5-phosphoribosyl-anthranilate  (cytosol)
   Genes: bin3.fa_assembly.RAST.CDS.498_mRNA and bin3.fa_assembly.RAST.CDS.498
   Rhea 11771; KEGG R01073; MetaNetX MNXR95842

6. N-(5-Phospho-beta-D-ribosyl)anthranilate ketol-isomerase (rxn02508_c0), EC 5.3.1.24
   N-5-phosphoribosyl-anthranilate <-> 1-(2-carboxyphenylamino)-1-deoxyribulose 5-phosphate  (cytosol)
   Genes: bin3.fa_assembly.RAST.CDS.3716_mRNA and bin3.fa_assembly.RAST.CDS.3716 and bin3.fa_assembly.RAST.CDS.499 and bin3.fa_assembly.RAST.CDS.499_mRNA
   Rhea 21543, 21541; KEGG R03509; MetaNetX MNXR103156

7. 1-(2-Carboxyphenylamino)-1-deoxy-D-ribulose-5-phosphate carboxy-lyase(cyclizing) (rxn02507_c0), EC 4.1.1.48
   H+ + 1-(2-carboxyphenylamino)-1-deoxyribulose 5-phosphate -> H2O + CO2 + Indoleglycerol phosphate  (cytosol)
   Genes: bin3.fa_assembly.RAST.CDS.495 and bin3.fa_assembly.RAST.CDS.495_mRNA
   Rhea 23477, 23479; KEGG R03508; MetaNetX MNXR100814

8. (1S,2R)-1-C-(indol-3-yl)glycerol 3-phosphate D-glyceraldehyde-3-phosphate-lyase (rxn01682_c0), EC 4.2.1.20, 4.1.2.8
   Indoleglycerol phosphate <-> Glyceraldehyde3-phosphate + indol  (cytosol)
   Genes: bin3.fa_assembly.RAST.CDS.497 and bin3.fa_assembly.RAST.CDS.496_mRNA and bin3.fa_assembly.RAST.CDS.496 and bin3.fa_assembly.RAST.CDS.497_mRNA
   Rhea 14084; KEGG R02340; MetaNetX MNXR99889

9. 2-oxopropanal:D-fructose 1,6-bisphosphate glycerone-phosphotransferase (rxn39985_c0), EC 2.2.1.11
   D-fructose-1,6-bisphosphate + 2-Oxopropanal <-> Glyceraldehyde3-phosphate + 6-deoxy-5-ketofructose 1-phosphate  (cytosol)
   Genes: bin3.fa_assembly.RAST.CDS.3113
   Rhea 31914; KEGG R10049; MetaNetX MNXR97488

10. 2-amino-3,7-dideoxy-D-threo-hept-6-ulosonate synthase (rxn15748_c0), EC 2.2.1.10, 4.1.2.-, 2.2.1.-
   L-Aspartate4-semialdehyde + 6-deoxy-5-ketofructose 1-phosphate <-> Hydroxypyruvaldehyde phosphate + 2-Amino-3,7-dideoxy-D-threo-hept-6-ulosonic acid  (cytosol)
   Genes: bin3.fa_assembly.RAST.CDS.3870 and bin3.fa_assembly.RAST.CDS.3933
   Rhea 25955, 25953; KEGG R08568; MetaNetX MNXR112101

11. 2-amino-3,7-dideoxy-D-threo-hept-6-ulosonate dehydrogenase (cyclyzing) (rxn15749_c0), EC 1.4.1.24, 1.4.1.-
   H2O + NAD + 2-Amino-3,7-dideoxy-D-threo-hept-6-ulosonic acid -> NADH + NH3 + H+ + 5-Dehydroquinate  (cytosol)
   Genes: bin3.fa_assembly.RAST.CDS.3934 and bin3.fa_assembly.RAST.CDS.3934_mRNA
   Rhea 25959; KEGG R08569; MetaNetX MNXR112102

12. 3-Dehydroquinate hydro-lyase (rxn02213_c0), EC 4.2.1.10
   5-Dehydroquinate -> H2O + 3-Dehydroshikimate  (cytosol)
   Genes: bin3.fa_assembly.RAST.CDS.3935 and bin3.fa_assembly.RAST.CDS.3935_mRNA
   Rhea 21099; KEGG R03084; MetaNetX MNXR97449

13. Shikimate:NADP+ 3-oxidoreductase (rxn01740_c0), EC 1.1.1.25, 1.1.1.282
   NADP + Shikimate <-> NADPH + H+ + 3-Dehydroshikimate  (cytosol)
   Genes: bin3.fa_assembly.RAST.CDS.3936 and bin3.fa_assembly.RAST.CDS.1210_mRNA and bin3.fa_assembly.RAST.CDS.3936_mRNA and bin3.fa_assembly.RAST.CDS.1210
   Rhea 17739, 17740; KEGG R02413; MetaNetX MNXR104378

14. L-serine hydro-lyase (adding indole; L-tryptophan-forming) (rxn00474_c0), EC 4.2.1.20, 4.2.1.122
   L-Serine + indol -> H2O + L-Tryptophan  (cytosol)
   Genes: bin3.fa_assembly.RAST.CDS.497 and bin3.fa_assembly.RAST.CDS.496_mRNA and bin3.fa_assembly.RAST.CDS.496 and bin3.fa_assembly.RAST.CDS.497_mRNA
   Rhea 26435, 26437; KEGG R00674; MetaNetX MNXR104946

15. Chorismate pyruvatemutase (rxn01256_c0), EC 5.4.99.5
   Chorismate -> Prephenate  (cytosol)
   Genes: (bin3.fa_assembly.RAST.CDS.3424 and bin3.fa_assembly.RAST.CDS.3424_mRNA) or (bin3.fa_assembly.RAST.CDS.1672 and bin3.fa_assembly.RAST.CDS.1672_mRNA)
   Rhea 13900; KEGG R01715; MetaNetX MNXR96708

16. Prephenate:NAD+ oxidoreductase(decarboxylating) (rxn01268_c0), EC 1.3.1.12
   NAD + Prephenate -> NADH + CO2 + p-hydroxyphenylpyruvate  (cytosol)
   Genes: bin3.fa_assembly.RAST.CDS.3937 or (bin3.fa_assembly.RAST.CDS.3598 and bin3.fa_assembly.RAST.CDS.3598_mRNA)
   Rhea 13872, 13870; KEGG R01728; MetaNetX MNXR103121

17. Prephenate:NADP+ oxidoreductase(decarboxylating) (rxn01269_c0), EC 1.3.1.13
   NADP + Prephenate -> NADPH + CO2 + p-hydroxyphenylpyruvate  (cytosol)
   Genes: bin3.fa_assembly.RAST.CDS.3937
   Rhea 21643; KEGG R01730; MetaNetX MNXR103122

18. prephenate hydro-lyase (decarboxylating; phenylpyruvate-forming) (rxn01000_c0), EC 4.2.1.51, 4.2.1.91
   H+ + Prephenate -> H2O + CO2 + Phenylpyruvate  (cytosol)
   Genes: (bin3.fa_assembly.RAST.CDS.3424 and bin3.fa_assembly.RAST.CDS.3424_mRNA) or (bin3.fa_assembly.RAST.CDS.1672 and bin3.fa_assembly.RAST.CDS.1672_mRNA)
   Rhea 21651; KEGG R01373; MetaNetX MNXR138717, MNXR126086

19. L-arogenate:2-oxoglutarate aminotransferase (rxn01270_c0), EC 2.6.1.78, 2.6.1.57
   Oxaloacetate + Pretyrosine <-> L-Aspartate + Prephenate  (cytosol)
   Genes: bin3.fa_assembly.RAST.CDS.1664 and bin3.fa_assembly.RAST.CDS.28
   Rhea 20448; KEGG R01731; MetaNetX MNXR107146

20. chorismate pyruvate-lyase (amino-accepting; anthranilate-forming) (rxn00726_c0), EC 4.1.3.27
   NH3 + Chorismate -> H2O + Pyruvate + H+ + Anthranilate  (cytosol)
   Genes: bin3.fa_assembly.RAST.CDS.501_mRNA and bin3.fa_assembly.RAST.CDS.501 and bin3.fa_assembly.RAST.CDS.500_mRNA and bin3.fa_assembly.RAST.CDS.500
   KEGG R00985; MetaNetX MNXR95844

21. Phosphoenolpyruvate:D-erythrose-4-phosphate C-(1-carboxyvinyl)transferase (phosphate hydrolysing, 2-carboxy-2-oxoethyl-forming) (rxn01332_c0), EC 2.5.1.54, 4.1.2.15
   H2O + Phosphoenolpyruvate + D-Erythrose4-phosphate -> Phosphate + DAHP  (cytosol)
   Rhea 14720; KEGG R01826; MetaNetX MNXR97218

22. 2-Dehydro-3-deoxy-D-arabino-heptonate 7-phosphate phosphate-lyase (cyclyzing) (rxn02212_c0), EC 4.2.3.4
   DAHP -> Phosphate + 5-Dehydroquinate  (cytosol)
   Rhea 21969, 21971; KEGG R03083; MetaNetX MNXR97447